Butanoate metabolism - Streptococcus dysgalactiae subsp. equisimilis AC-2713
KEGG pathway sdc00650
Organism: Streptococcus dysgalactiae subsp. equisimilis AC-2713 (Prokaryotes > Bacteria > Bacilli > Streptococcus)
Projected from a reference pathway through KEGG orthologs, so not all of it need apply to this organism.
Class: Metabolism > Carbohydrate metabolism

## Ketone body biosynthesis, acetyl-CoA => acetoacetate/3-hydroxybutyrate/acetone (module M00088, partly present)
(1) Acetyl-CoA <=> Acetoacetyl-CoA. 2 Acetyl-CoA <=> CoA + Acetoacetyl-CoA (R00238, EC 2.3.1.9). Catalysed by acetyl-CoA C-acetyltransferase: fadA (SDSE_0591), atoB (SDSE_1795).
(2) Acetoacetyl-CoA + Acetyl-CoA => (S)-3-Hydroxy-3-methylglutaryl-CoA. (S)-3-Hydroxy-3-methylglutaryl-CoA + CoA <=> Acetyl-CoA + H2O + Acetoacetyl-CoA (R01978, EC 2.3.3.10). Catalysed by hydroxymethylglutaryl-CoA synthase: mvaS (SDSE_0880).
(3) (S)-3-Hydroxy-3-methylglutaryl-CoA => Acetoacetate + Acetyl-CoA. Reaction R01360. No gene is listed for this step.
(4) Acetoacetate <=> (R)-3-Hydroxybutanoate. (R)-3-Hydroxybutanoate + NAD+ <=> Acetoacetate + NADH + H+ (R01361, EC 1.1.1.30). Catalysed by 3-hydroxybutyrate dehydrogenase: SDSE_1798.
(5) From the product of step 3: Acetoacetate => Acetone. Reaction R01366. No gene is listed for this step.

## Further reactions
* Succinate semialdehyde => Succinate. Succinate semialdehyde + NAD+ + H2O <=> Succinate + NADH + H+ (R00713, EC 1.2.1.16). Catalysed by succinate-semialdehyde dehydrogenase / glutarate-semialdehyde dehydrogenase: gabD (SDSE_1177).
* Succinate semialdehyde => Succinate. Succinate semialdehyde + NADP+ + H2O <=> Succinate + NADPH + H+ (R00714, EC 1.2.1.16, 1.2.1.79). Catalysed by succinate-semialdehyde dehydrogenase / glutarate-semialdehyde dehydrogenase: gabD.
* Acetoacetyl-CoA <=> Acetoacetate. Acetoacetyl-CoA + Acetate <=> Acetoacetate + Acetyl-CoA (R01359, EC 2.8.3.8). Catalysed by acetate CoA/acetoacetate CoA-transferase alpha subunit: atoD (SDSE_1796); acetate CoA/acetoacetate CoA-transferase beta subunit: atoA (SDSE_1797).
* Pyruvate => Acetyl-CoA. Acetyl-CoA + Formate <=> CoA + Pyruvate (R00212, EC 2.3.1.54). Catalysed by formate C-acetyltransferase: pfl (SDSE_1982).
* Butanal => Butanoyl-CoA. Butanal + CoA + NAD+ <=> Butanoyl-CoA + NADH + H+ (R01172, EC 1.2.1.10). Catalysed by acetaldehyde dehydrogenase / alcohol dehydrogenase: adhE (SDSE_0066).
* Butanoyl-CoA <=> Butanoic acid. Butanoyl-CoA + Acetate <=> Butanoic acid + Acetyl-CoA (R01179, EC 2.8.3.8). Catalysed by acetate CoA/acetoacetate CoA-transferase alpha subunit: atoD; acetate CoA/acetoacetate CoA-transferase beta subunit: atoA.
* (S)-3-Hydroxybutanoyl-CoA <=> Acetoacetyl-CoA. (S)-3-Hydroxybutanoyl-CoA + NAD+ <=> Acetoacetyl-CoA + NADH + H+ (R01975, EC 1.1.1.35). Catalysed by 3-hydroxyacyl-CoA dehydrogenase: SDSE_1752.
* Glutaconyl-1-CoA => Crotonoyl-CoA. Glutaconyl-1-CoA <=> Crotonoyl-CoA + CO2 (R03028, EC 1.3.8.6, 7.2.4.5). Catalysed by carboxybiotin decarboxylase: gcdB (SDSE_1025), oadB (SDSE_1018); glutaconyl-CoA/methylmalonyl-CoA decarboxylase subunit gamma: SDSE_1019.

## Other genes on the map
* SDSE_1026 [K01606]
